342617.7 (emmamglass/PATHGENN): Alanine, aspartate and glutamate metabolism
Organism: Streptococcus agalactiae CJB111
14 reactions and 17 genes.
The model file names no subsystems; reactions are grouped by the subsystem or pathway that their identifiers have in BiGG, VMH, KEGG or MetaCyc, so a group may be only a fragment of its pathway.
Identifiers like sag:SAG1124 are KEGG genes, often of other species, which seem to stand in for this genome's matching genes.

reaction | equation | compartment | EC | gene rule | PMID
rxn32195_c: Succinate-Semialdehyde Dehydrogenase (Nad(P)+) | 4-Oxobutanoate + H2O + NADP ⇌ NADPH + Succinate + 2 H+ | cytosol | 1.2.1.16, 1.2.1.79 | sag:SAG1124 | -
rxn31894_c: Succinate-semialdehyde dehydrogenase | H2O + NAD + 4-Oxobutanoate ⇌ NADH + Succinate + 2 H+ | cytosol | 1.2.1.16, 1.2.1.24 | sag:SAG1124 | -
rxn00504_c: (S)-1-Pyrroline-5-Carboxylate:Nadp+ Oxidoreductase | 2 H2O + NADP + 1-Pyrroline-5-carboxylate ⇌ NADPH + L-Glutamate + H+ | cytosol | 1.5.1.12 | - | -
rxn19836_c: Glutamate-Ammonia Ligase | ATP + NH3 + L-Glutamate → ADP + Phosphate + L-Glutamine + H+ | cytosol | 6.3.1.2 | sak:SAK_1785 | -
rxn30680_c: GLUN | H2O + L-Glutamine → NH3 + L-Glutamate | cytosol | 3.5.1.2, 3.5.1.38, 6.3.5.4 | sagm:BSA_11170 or haxi:HAALTHF_04080n or sak:SAK_1396 or sak:SAK_1395 or sagm:BSA_11160 | -
rxn27887_c: Glutamate Dehydrogenase 2 | H2O + NADP + L-Glutamate ⇌ NADPH + NH3 + 2-Oxoglutarate + H+ | cytosol | 1.4.1.3, 1.4.1.4 | sagm:BSA_14140 | -
rxn38029_c: ALT | 2-Oxoglutarate + L-Alanine ⇌ Pyruvate + L-Glutamate | cytosol | 2.6.1.2 | sagm:BSA_17340 | -
rxn32371_c: Glucosamine--Fructose-6-Phosphate Aminotransferase (Isomerizing) | L-Glutamine + D-fructose-6-phosphate ⇌ L-Glutamate + D-Glucosamine phosphate | cytosol | 2.6.1.16 | san:gbs0933 | -
rxn00340_c: L-Aspartate:ammonia ligase (AMP-forming) | ATP + NH3 + L-Aspartate → L-Asparagine + PPi + AMP + 2 H+ | cytosol | 6.3.1.1, 6.3.5.4 | san:gbs0497 | -
rxn30618_c: ASNN | H2O + L-Asparagine → NH3 + L-Aspartate | cytosol | 3.5.1.1, 3.5.1.38 | lec:LGMK_02530 or sag:SAG1679 | -
rxn00347_c: L-Aspartate ammonia-lyase | L-Aspartate ⇌ NH3 + Fumarate | cytosol | 3.5.1.38, 4.3.1.1 | nev:NTE_00759 | -
rxn27716_c: 2-(Nomega-L-arginino)succinate arginine-lyase (fumarate-forming) | L-Argininosuccinate ⇌ L-Arginine + Fumarate | cytosol | 4.3.2.1 | sag:SAG0126 | -
rxn27717_c: ARGSS | ATP + L-Aspartate + Citrulline → PPi + AMP + 2 H+ + L-Argininosuccinate | cytosol | 6.3.4.5 | sag:SAG0125 | -
rxn05984_c: L-Asparagine:2-oxo-acid aminotransferase | 2-Oxo acid + L-Asparagine ⇌ 2-Oxosuccinamate + L-Amino acid | cytosol | 2.6.1.14 | sag:SAG0525 | -

Genes: sagm:BSA_11170, haxi:HAALTHF_04080n, sak:SAK_1396, sak:SAK_1395, sagm:BSA_11160, san:gbs0497, sak:SAK_1785, sagm:BSA_14140, sag:SAG1124, sag:SAG0126, sagm:BSA_17340, nev:NTE_00759, lec:LGMK_02530, sag:SAG1679, san:gbs0933, sag:SAG0525, sag:SAG0125